One subsystem of Model Exported from COBRA Toolbox (emilpaulitz/PCM), a genome-scale metabolic model of Arabidopsis thaliana: 25 reactions and 17 genes.

1. 1-(5-phospho-D-ribosyl)-ATP:diphosphate phospho-alpha-D-ribosyl-transferase, EC 2.4.2.17
   Diphosphate, Pyrophosphate + 1-(5-Phospho-D-ribosyl)-ATP + 4.60453 prot_Q8GSJ1 => Adenosine 5-triphosphate + 6 H+, proton + 5-Phosphoribosyl 1-pyrophosphate  (chloroplast)
   Genes: ATP-PRT2 [At1g09795]

2. 1-(5-phospho-D-ribosyl)-ATP:diphosphate phospho-alpha-D-ribosyl-transferase (reversible), EC 2.4.2.17
   Adenosine 5-triphosphate + 6 H+, proton + 5-Phosphoribosyl 1-pyrophosphate + 4.60453 prot_Q8GSJ1 => Diphosphate, Pyrophosphate + 1-(5-Phospho-D-ribosyl)-ATP  (chloroplast)
   Genes: ATP-PRT2 [At1g09795]

3. 1-(5-phospho-D-ribosyl)-ATP:diphosphate phospho-alpha-D-ribosyl-transferase, EC 2.4.2.17
   Diphosphate, Pyrophosphate + 1-(5-Phospho-D-ribosyl)-ATP + 4.58395 prot_Q9S762 => Adenosine 5-triphosphate + 6 H+, proton + 5-Phosphoribosyl 1-pyrophosphate  (chloroplast)
   Genes: ATP-PRT1 [At1g58080]

4. 1-(5-phospho-D-ribosyl)-ATP:diphosphate phospho-alpha-D-ribosyl-transferase (reversible), EC 2.4.2.17
   Adenosine 5-triphosphate + 6 H+, proton + 5-Phosphoribosyl 1-pyrophosphate + 4.58395 prot_Q9S762 => Diphosphate, Pyrophosphate + 1-(5-Phospho-D-ribosyl)-ATP  (chloroplast)
   Genes: ATP-PRT1 [At1g58080]

5. Phosphoribosyl-ATP pyrophosphohydrolase, EC 3.6.1.31
   H2O, water + 1-(5-Phospho-D-ribosyl)-ATP + 0.0167343 prot_O82768 => Diphosphate, Pyrophosphate + 3 H+, proton + Phosphoribosyl-AMP  (chloroplast)
   Genes: AT-IE [At1g31860]

6. L-histidinol:NAD+ oxidoreductase (reversible), EC 1.1.1.23
   NADH + H+, proton + L-histidinal + 1.49664 prot_Q9C5U8 => L-histidinol + NAD+  (chloroplast)
   Genes: HDH [At5g63890]

7. L-histidinol:NAD+ oxidoreductase, EC 1.1.1.23
   L-histidinol + NAD+ + 0.399389 prot_Q9C5U8 => NADH + H+, proton + L-histidinal  (chloroplast)
   Genes: HDH [At5g63890]

8. 5-Amino-2-oxopentanoate:2-oxoglutarate aminotransferase, EC 2.6.1.9
   alpha-Ketoglutarate, 2-Oxoglutarate + H+, proton + L-Histidinol phosphate + 0.0304088 prot_P0DI07 => Glutamate + 3-(Imidazol-4-yl)-2-oxopropyl phosphate  (chloroplast)
   Genes: HISN6B [At1g71920]

9. 5-Amino-2-oxopentanoate:2-oxoglutarate aminotransferase (reversible), EC 2.6.1.9
   Glutamate + 3-(Imidazol-4-yl)-2-oxopropyl phosphate + 0.00417876 prot_P0DI07 => alpha-Ketoglutarate, 2-Oxoglutarate + H+, proton + L-Histidinol phosphate  (chloroplast)
   Genes: HISN6B [At1g71920]

10. 5-Amino-2-oxopentanoate:2-oxoglutarate aminotransferase, EC 2.6.1.9
   alpha-Ketoglutarate, 2-Oxoglutarate + H+, proton + L-Histidinol phosphate + 0.0304088 prot_B9DHD3 => Glutamate + 3-(Imidazol-4-yl)-2-oxopropyl phosphate  (chloroplast)
   Genes: HPA1 [At5g10330]

11. 5-Amino-2-oxopentanoate:2-oxoglutarate aminotransferase (reversible), EC 2.6.1.9
   Glutamate + 3-(Imidazol-4-yl)-2-oxopropyl phosphate + 0.00417876 prot_B9DHD3 => alpha-Ketoglutarate, 2-Oxoglutarate + H+, proton + L-Histidinol phosphate  (chloroplast)
   Genes: HPA1 [At5g10330]

12. L-histidinol-phosphate phosphohydrolase, EC 3.1.3.15
   H2O, water + L-Histidinol phosphate + 0.00496301 prot_Q6NPM8 => Orthophosphate + 2 H+, proton + L-histidinol  (chloroplast)
   Genes: IMPL2 [At4g39120]

13. L-histidinal:NAD+ oxidoreductase, EC 1.1.1.23
   H2O, water + L-histidinal + NAD+ + 1.49664 prot_Q9C5U8 => NADH + H+, proton + L-Histidine  (chloroplast)
   Genes: HDH [At5g63890]

14. S-adenosyl-L-methionine:L-histidine N-methyltransferase, EC 2.1.1.-
   L-Histidine + S-Adenosylmethionine + 0.216686 prot_Q9ZSK1 => H+, proton + N(pi)-Methyl-L-histidine + Adenosylhomocysteine  (chloroplast)
   Genes: G-TMT [At1g64970]
   Note: Imported from aragem model, gpr from Uniprot

15. S-adenosyl-L-methionine:L-histidine N-methyltransferase, EC 2.1.1.-
   L-Histidine + S-Adenosylmethionine + 7.67678 prot_Q9SRV5 => H+, proton + N(pi)-Methyl-L-histidine + Adenosylhomocysteine  (chloroplast)
   Genes: MS2 [At3g03780]
   Note: Imported from aragem model, gpr from Uniprot

16. S-adenosyl-L-methionine:L-histidine N-methyltransferase, EC 2.1.1.-
   L-Histidine + S-Adenosylmethionine + 0.116738 prot_Q9LY74 => H+, proton + N(pi)-Methyl-L-histidine + Adenosylhomocysteine  (chloroplast)
   Genes: APG1 [At3g63410]
   Note: Imported from aragem model, gpr from Uniprot

17. S-adenosyl-L-methionine:L-histidine N-methyltransferase, EC 2.1.1.-
   L-Histidine + S-Adenosylmethionine + 1.59121 prot_O50008 => H+, proton + N(pi)-Methyl-L-histidine + Adenosylhomocysteine  (chloroplast)
   Genes: ATMS1 [At5g17920]
   Note: Imported from aragem model, gpr from Uniprot

18. S-adenosyl-L-methionine:L-histidine N-methyltransferase, EC 2.1.1.-
   L-Histidine + S-Adenosylmethionine + 3.4074 prot_Q0WNZ5 => H+, proton + N(pi)-Methyl-L-histidine + Adenosylhomocysteine  (chloroplast)
   Genes: MS3 [At5g20980]
   Note: Imported from aragem model, gpr from Uniprot

19. L-histidine carboxy-lyase (histamine-forming), EC 4.1.1.22
   L-Histidine + 0.306794 prot_standard => Histamine + CO2, carbon dioxide  (chloroplast)
   Note: Evidence and GPR from Uniprot or BRENDA

20. 1-(5-phospho-D-ribosyl)-AMP 1,6-hydrolase, EC 3.5.4.19
   H2O, water + Phosphoribosyl-AMP + 0.888552 prot_O82768 => 5-(5-Phospho-D-ribosylaminoformimino)-1-(5-phosphoribosyl)-imidazole-4-carboxamide  (chloroplast)
   Genes: AT-IE [At1g31860]

21. N-(5'-phospho-D-ribosylformimino)-5-amino-1- (5''-phospho-D-ribosyl)-4-imidazolecarboxamide ketol-isomerase;, EC 5.3.1.16
   5-(5-Phospho-D-ribosylaminoformimino)-1-(5-phosphoribosyl)-imidazole-4-carboxamide + 0.289627 prot_O82782 => N-(5'-Phospho-D-1'-ribulosylformimino)-5-amino-1-(5''-phospho-D-ribosyl)-4-imidazolecarboxamide  (chloroplast)
   Genes: APG10 [At2g36230]

22. 5-[(5-phospho-1-deoxy-D-ribulos-1-ylamino)methylideneamino]-1-(5-phospho-beta-D-ribosyl)imidazole-4-carboxamide D-erythro-1-(imidazol-4-yl)glycerol 3-phosphate-lyase (L-glutamine-hydrolysing; 5-amino-1-(5-phospho-beta-D-ribosyl)imidazole-4-carboxamide-forming), EC 4.3.2.10
   Glutamine + N-(5'-Phospho-D-1'-ribulosylformimino)-5-amino-1-(5''-phospho-D-ribosyl)-4-imidazolecarboxamide + 2.18115 prot_Q9SZ30 => Glutamate + 3 H+, proton + D-erythro-1-(Imidazol-4-yl)glycerol 3-phosphate + 5-amino-1-(5-phospho-D-ribosyl)imidazole-4-carboxamide  (chloroplast)
   Genes: AT-HF [At4g26900]

23. D-erythro-1-(Imidazol-4-yl)glycerol 3-phosphate hydro-lyase, EC 4.2.1.19
   D-erythro-1-(Imidazol-4-yl)glycerol 3-phosphate + 0.00811806 prot_P34047 => H2O, water + 3-(Imidazol-4-yl)-2-oxopropyl phosphate  (chloroplast)
   Genes: IGPD [At3g22425]

24. imidazole acetaldehyde:NAD+ oxidoreductase, EC 1.2.1.3
   H2O, water + Imidazole-4-acetaldehyde + NAD+ + 0.933783 prot_Q8W033 => NADH + H+, proton + Imidazole-4-acetate  (chloroplast)
   Genes: ALDH3I1 [At4g34240]
   Note: Imported from aragem model, gpr from Uniprot

25. D-erythro-1-(Imidazol-4-yl)glycerol 3-phosphate hydro-lyase, EC 4.2.1.19
   D-erythro-1-(Imidazol-4-yl)glycerol 3-phosphate + 0.00817333 prot_O23346 => H2O, water + 3-(Imidazol-4-yl)-2-oxopropyl phosphate  (chloroplast)
   Genes: HISN5B [At4g14910]

Genes: ATP-PRT2, ATP-PRT1, G-TMT, MS2, APG1, ATMS1, MS3, HDH, IMPL2, HISN6B, HPA1, IGPD, HISN5B, AT-IE, ALDH3I1, AT-HF, APG10

Subsystem: Histidine metabolism